One subsystem of 488.146 (emmamglass/reconstructor), a genome-scale metabolic model of Neisseria mucosa: 10 reactions and 14 genes.
The model file names no subsystems; reactions are grouped by the subsystem or pathway that their identifiers have in BiGG, VMH, KEGG or MetaCyc, so a group may be only a fragment of its pathway.
Identifiers like anr:Ana3638_18210 are KEGG genes, often of other species, which seem to stand in for this genome's matching genes.

1. 2-Aminoadipic Aminotransferase, EC 2.6.1.39
   L-2-Aminoadipate + 2-Oxoglutarate <=> 2-Oxoadipate + L-Glutamate  (cytosol)
   Genes: anr:Ana3638_18210

2. N-Succinyl-L-2,6-Diaminoheptanedioate:2-Oxoglutarate Amino-Transferase, EC 2.6.1.17
   N-Succinyl-L-2,6-diaminopimelate + 2-Oxoglutarate <=> N-Succinyl-L-2-amino-6-oxopimelate + L-Glutamate  (cytosol)
   Genes: nfv:FAH67_03725 or nsf:FAH66_05710

3. Succinyl-Coa:2,3,4,5-Tetrahydropyridine-2,6-Dicarboxylate N-Succinyltransferase, EC 2.3.1.117
   Succinyl-CoA + tetrahydrodipicolinate + H2O <=> N-Succinyl-L-2-amino-6-oxopimelate + CoA  (cytosol)
   Genes: nsf:FAH66_10290 or sper:EW093_11820

4. (S)-2,3,4,5-tetrahydropyridine-2,6-dicarboxylate:NAD(P)+ oxidoreductase, EC 1.3.1.26
   NAD + tetrahydrodipicolinate <=> Dihydrodipicolinate + NADH + H+  (cytosol)
   Genes: nsf:FAH66_10270

5. (S)-2,3,4,5-tetrahydropyridine-2,6-dicarboxylate:NAD(P)+ oxidoreductase, EC 1.3.1.26
   NADP + tetrahydrodipicolinate <=> NADPH + H+ + Dihydrodipicolinate  (cytosol)
   Genes: nsf:FAH66_10270

6. N-Succinyl-LL-2,6-diaminoheptanedioate amidohydrolase, EC 3.5.1.18
   N-Succinyl-L-2,6-diaminopimelate + H2O <=> Succinate + LL-2,6-Diaminopimelate  (cytosol)
   Genes: nsf:FAH66_00550

7. DAPE, EC 5.1.1.7
   LL-2,6-Diaminopimelate <=> meso-2,6-Diaminopimelate  (cytosol)
   Genes: nfv:FAH67_00925

8. DAP-decarboxylase, EC 4.1.1.20
   meso-2,6-Diaminopimelate + H+ => CO2 + L-Lysine  (cytosol)
   Genes: nsf:FAH66_07530

9. Udp-N-Acetylmuramoyl-L-Alanyl-D-Glutamate:(L)-Meso-2,6-Diaminoheptanedioate Gamma-Ligase (Adp-Forming), EC 6.3.2.13
   ATP + meso-2,6-Diaminopimelate + UDP-N-acetylmuramoyl-L-alanyl-D-glutamate => UDP-N-acetylmuramoyl-L-alanyl-D-gamma-glutamyl-meso-2-6-diaminopimelate + ADP + Phosphate + H+  (cytosol)
   Genes: nel:NELON_02850

10. UDP-N-acetylmuramoyl-L-alanyl-D-glutamyl-meso-2,6-diaminopimeloyl-D-alanyl-D-alanine synthetase, EC 6.3.2.10, 6.3.2.15
   Ala-Ala + UDP-N-acetylmuramoyl-L-alanyl-D-gamma-glutamyl-meso-2-6-diaminopimelate + ATP <=> UDP-N-acetylmuramoyl-L-alanyl-D-glutamyl-6-carboxy-L-lysyl-D-alanyl- D-alanine + ADP + Phosphate + H+  (cytosol)
   Genes: nsf:FAH66_07390 or net:Neut_0908 or hmo:HM1_1592 or halk:CUU95_12670

Genes: anr:Ana3638_18210, nsf:FAH66_07390, net:Neut_0908, hmo:HM1_1592, halk:CUU95_12670, nfv:FAH67_03725, nsf:FAH66_05710, nsf:FAH66_10290, sper:EW093_11820, nsf:FAH66_07530, nel:NELON_02850, nfv:FAH67_00925, nsf:FAH66_10270, nsf:FAH66_00550

Subsystem: Lysine biosynthesis